One subsystem of Path2Models BMID000000141754, a genome-scale metabolic model of Aliivibrio salmonicida (strain LFI1238): 30 reactions and 31 genes.
The model assigns no subsystems; reactions are grouped by the KEGG pathway of their KEGG reaction, so a group may be only a fragment of its pathway. Arrows are two-way because the pipeline did not curate directions.

1. 5-phosphoribosylamine:diphosphate phospho-alpha-D-ribosyltransferase (glutamate-amidating), EC 2.4.2.14
   H2O + L-glutamine zwitterion + 5-phosphoribosyl diphosphate ⇌ diphosphate(3-) + 5-phosphonato-D-ribosylaminium(1-) + L-glutamate  (intracellular)
   Genes: VSAL_I1080

2. hydrogen-carbonate:L-glutamine amido-ligase (ADP-forming, carbamate-phosphorylating), EC 6.3.5.5
   H2O + 2 ATP + L-glutamine zwitterion + bicarbonate ⇌ 2 H(+) + carbamoyl phosphate(2-) + 2 ADP + L-glutamate + phosphate  (intracellular)
   Genes: VSAL_I0585 or VSAL_I0586

3. carbamoyl-phosphate:L-aspartate carbamoyltransferase, EC 2.1.3.2
   H(+) + N-carbamoyl-L-aspartate(2-) + phosphate ⇌ carbamoyl phosphate(2-) + L-aspartate(1-)  (intracellular)
   Genes: VSAL_I0518 or VSAL_I0519

4. IMP:L-aspartate ligase (GDP-forming), EC 6.3.4.4
   H(+) + IMP(2-) + L-aspartate(1-) + GTP ⇌ 2 H(+) + GDP(2-) + N(6)-(1,2-dicarboxylatoethyl)-AMP(4-) + phosphate  (intracellular)
   Genes: VSAL_I1195 or VSAL_I2772

5. N6-(1,2-dicarboxyethyl)AMP AMP-lyase (fumarate-forming), EC 4.3.2.2
   AMP + fumarate(2-) ⇌ N(6)-(1,2-dicarboxylatoethyl)-AMP(4-)  (intracellular)
   Genes: VSAL_I2195

6. L-aspartate:L-glutamine amido-ligase (AMP-forming), EC 6.3.5.4
   H2O + ATP + L-glutamine zwitterion + L-aspartate(1-) ⇌ H(+) + diphosphate(3-) + AMP + L-asparagine zwitterion + L-glutamate  (intracellular)
   Genes: VSAL_I0827 or VSAL_I2158 or VSAL_I2562 or VSAL_I2563

7. L-Asparagine amidohydrolase, EC 3.5.1.1, 3.5.1.38, 3.5.5.4
   NH4(+) + L-aspartate(1-) ⇌ L-asparagine zwitterion + H2O  (intracellular)
   Genes: VSAL_I2158 or VSAL_I0827

8. L-aspartate:ammonia ligase (AMP-forming), EC 6.3.1.1, 6.3.5.4
   H(+) + diphosphate(3-) + AMP + L-asparagine zwitterion ⇌ NH4(+) + ATP + L-aspartate(1-)  (intracellular)
   Genes: VSAL_I0827 or VSAL_I2158

9. aspartate racemase, EC 5.1.1.13
   D-aspartate(1-) ⇌ L-aspartate(1-)  (intracellular)
   Genes: VSAL_I2004

10. L-Aspartic acid:oxygen oxidoreductase (deaminating), EC 1.4.3.15, 1.4.3.16, 1.4.3.2
   H2O + dioxygen + L-aspartate(1-) ⇌ NH4(+) + hydrogen peroxide + oxaloacetate  (intracellular)
   Genes: VSAL_I2532

11. L-Aspartate ammonia-lyase, EC 3.5.1.38, 4.3.1.1
   NH4(+) + fumarate(2-) ⇌ L-aspartate(1-)  (intracellular)
   Genes: VSAL_I2806

12. L-Aspartate:2-oxoglutarate aminotransferase, EC 2.6.1.1
   oxaloacetate + L-glutamate ⇌ 2-oxoglutarate + L-aspartate(1-)  (intracellular)
   Genes: VSAL_II0789 or VSAL_I1097

13. L-Alanine:2-oxoglutarate aminotransferase, EC 2.6.1.2
   pyruvate + L-glutamate ⇌ 2-oxoglutarate + L-alanine zwitterion  (intracellular)
   Genes: VSAL_I1097 or VSAL_I0445 or VSAL_I1839 or VSAL_II0789

14. L-Glutamate:NADP+ oxidoreductase (transaminating), EC 1.4.1.13
   H(+) + 2-oxoglutarate + L-glutamine zwitterion + NADPH ⇌ NADP(+) + 2 L-glutamate  (intracellular)
   Genes: VSAL_I2562 or VSAL_I2563 or VSAL_II0789 or VSAL_I0827

15. L-glutamate:NAD+ oxidoreductase (transaminating), EC 1.4.1.14
   H(+) + NADH(2-) + 2-oxoglutarate + L-glutamine zwitterion ⇌ NAD(+) + 2 L-glutamate  (intracellular)
   Genes: VSAL_I2562 or VSAL_I2563 or VSAL_II0789 or VSAL_I0827

16. 4-aminobutanoate:2-oxoglutarate aminotransferase, EC 2.6.1.19
   4-oxobutanoate + L-glutamate ⇌ 4-aminobutanoate + 2-oxoglutarate  (intracellular)
   Genes: VSAL_II0813

17. L-glutamate 1-carboxy-lyase (4-aminobutanoate-forming), EC 4.1.1.15, 4.1.1.19
   H(+) + L-glutamate ⇌ CO(2) + 4-aminobutanoate  (intracellular)
   Genes: VSAL_I1197 or VSAL_I2032

18. 4-aminobutyrate transaminase (pyruvate dependent), EC 2.6.1.-, 2.6.1.96
   4-oxobutanoate + L-alanine zwitterion ⇌ 4-aminobutanoate + pyruvate  (intracellular)
   Genes: VSAL_II0813

19. L-Alanine:glyoxylate aminotransferase, EC 2.6.1.44
   pyruvate + glycine ⇌ L-alanine zwitterion + glyoxylate  (intracellular)
   Genes: VSAL_I0445 or VSAL_I1097 or VSAL_I1839

20. L-Alanine:NAD+ oxidoreductase (deaminating), EC 1.4.1.1
   H2O + L-alanine zwitterion + NAD(+) ⇌ H(+) + NADH(2-) + NH4(+) + pyruvate  (intracellular)
   Genes: VSAL_I1839 or VSAL_I0445 or VSAL_I1097

21. (S)-1-pyrroline-5-carboxylate:NAD+ oxidoreductase, EC 1.5.1.-, 1.5.1.12
   2 H2O + (S)-1-pyrroline-5-carboxylate + NAD(+) ⇌ H(+) + NADH(2-) + L-glutamate  (intracellular)
   Genes: VSAL_II0819

22. L-Glutamate:ammonia ligase (ADP-forming), EC 6.3.1.2
   H(+) + L-glutamine zwitterion + ADP + phosphate ⇌ NH4(+) + ATP + L-glutamate  (intracellular)
   Genes: VSAL_I2940 or VSAL_I0536

23. L-Glutamine amidohydrolase, EC 1.4.1.13, 1.4.7.1, 3.5.1.2, 3.5.1.38, 4.3.3.6, 6.3.5.4, 6.3.5.5
   H2O + L-glutamine zwitterion ⇌ NH4(+) + L-glutamate  (intracellular)
   Genes: VSAL_I0536 or VSAL_I2940

24. (S)-1-pyrroline-5-carboxylate:NADP+ oxidoreductase, EC 1.5.1.12
   2 H2O + (S)-1-pyrroline-5-carboxylate + NADP(+) ⇌ H(+) + NADPH + L-glutamate  (intracellular)
   Genes: VSAL_II0819

25. L-glutamine:D-fructose-6-phosphate isomerase (deaminating), EC 2.6.1.16
   L-glutamine zwitterion + beta-D-fructofuranose 6-phosphate(2-) ⇌ 2-ammonio-2-deoxy-D-glucopyranose 6-phosphate(1-) + L-glutamate  (intracellular)
   Genes: VSAL_I2822 or VSAL_I1585 or VSAL_I2812

26. L-glutamate:NAD+ oxidoreductase (deaminating), EC 1.4.1.2, 1.4.1.3, 1.4.1.4
   H2O + NAD(+) + L-glutamate ⇌ H(+) + NADH(2-) + NH4(+) + 2-oxoglutarate  (intracellular)
   Genes: VSAL_I2562 or VSAL_I2563 or VSAL_II0789

27. L-Glutamate:NADP+ oxidoreductase (deaminating), EC 1.4.1.13, 1.4.1.2, 1.4.1.3, 1.4.1.4
   H2O + NADP(+) + L-glutamate ⇌ H(+) + NH4(+) + 2-oxoglutarate + NADPH  (intracellular)
   Genes: VSAL_I2562 or VSAL_I2563 or VSAL_II0789

28. L-alanine:oxaloacetate aminotransferase, EC 2.6.1.12
   pyruvate + L-aspartate(1-) ⇌ L-alanine zwitterion + oxaloacetate  (intracellular)
   Genes: VSAL_I0445 or VSAL_I1097 or VSAL_I1839

29. L-Citrulline:L-aspartate ligase (AMP-forming), EC 6.3.4.5
   H(+) + diphosphate(3-) + AMP + (N(omega)-L-arginino)succinate(1-) ⇌ L-citrulline zwitterion + ATP + L-aspartate(1-)  (intracellular)
   Genes: VSAL_I2758

30. 2-(Nomega-L-arginino)succinate arginine-lyase (fumarate-forming), EC 4.3.2.1
   L-argininium(1+) + fumarate(2-) ⇌ (N(omega)-L-arginino)succinate(1-)  (intracellular)
   Genes: VSAL_I0684 or VSAL_I2710

Subsystem: Alanine, aspartate and glutamate metabolism